Amino acid metabolism: Valine, Leucine and Isoleucine biosynthesis in an organism or community that the file does not name
Subsystem of SRR9205810.asm1 (Gibbons-Lab/2021_microbiome_course_data), a genome-scale metabolic model of an organism or community that the file does not name. It holds 3 reactions and 2 genes.
The model file names no subsystems; reactions are grouped by the subsystem or pathway that their identifiers have in BiGG, VMH, KEGG or MetaCyc, so a group may be only a fragment of its pathway.

1. Acetolactate synthase (step 2) (ACLSb)
   2-(alpha-Hydroxyethyl)thiamine diphosphate + Pyruvate → (S)-2-Acetolactate + Thiamine diphosphate  (cytosol)
   Genes: k141_70_32

2. Ketol-acid reductoisomerase (KARI_1)
   (S)-2-Aceto-2-hydroxybutanoate → (R)-3-Hydroxy-3-methyl-2-oxopentanoate  (cytosol)
   Genes: k141_70_34

3. Ketol-acid reductoisomerase, (R)-2,3-Dihydroxy-3-methylpentanoate forming (KARI_23dhmp_1)
   (R)-3-Hydroxy-3-methyl-2-oxopentanoate + H+ + NADPH → (R)-2,3-Dihydroxy-3-methylpentanoate + NADP+  (cytosol)
   Genes: k141_70_34

Genes: k141_70_32, k141_70_34